iJN1463_naringenin_mod (SBGlab/introduccion_a_FLYCOP): Transport, solvent extrusion
Organism: Pseudomonas putida KT2440
21 reactions and 17 genes.
The model file names no subsystems; reactions are grouped by the subsystem or pathway that their identifiers have in BiGG, VMH, KEGG or MetaCyc, so a group may be only a fragment of its pathway.

1. Ampicilin  transport out via proton antiport TtgABC system  cytoplasmexternal (APCt5)
   Ampicillin [cytosol] + H+ [periplasm] => Ampicillin [extracellular space] + H+ [cytosol]
   Genes: (PP_1386 and PP_1385 and PP_1384) or (PP_0958 and PP_0959 and PP_0960)

2. Ampicilin  transport out via proton antiport TtgABC system  periplasmexternal (APCt6)
   Ampicillin [periplasm] + H+ [periplasm] => Ampicillin [extracellular space] + H+ [cytosol]
   Genes: (PP_1386 and PP_1385 and PP_1384) or (PP_0958 and PP_0959 and PP_0960)

3. Formaldehyde extrusion pump (FALDep)
   Formaldehyde [cytosol] + H+ [periplasm] => Formaldehyde [extracellular space] + H+ [cytosol]
   Genes: PP_3425 and PP_3426 and PP_3427

4. Formaldehyde extrusion  pp (FALDtpp2)
   Formaldehyde [cytosol] + H+ [periplasm] => Formaldehyde [periplasm] + H+ [cytosol]
   Genes: PP_3658 or PP_2647

5. Indole 3 acetic acid export  periplasm (IND3ACtpp)
   H+ [periplasm] + Indole 3 acetate [cytosol] => H+ [cytosol] + Indole 3 acetate [periplasm]
   Genes: PP_3561 or PP_0926

6. Indole transport out via proton antiport  cytosolexternal (INDOLEt5)
   H+ [periplasm] + Indole [cytosol] => H+ [cytosol] + Indole [extracellular space]
   Genes: (PP_1386 and PP_1385 and PP_1384) or (PP_0958 and PP_0959 and PP_0960)

7. Indole transport out via proton antiport  periplasmexternal (INDOLEt6)
   H+ [periplasm] + Indole [periplasm] => H+ [cytosol] + Indole [extracellular space]
   Genes: (PP_1386 and PP_1385 and PP_1384) or (PP_0958 and PP_0959 and PP_0960)

8. M xylene  transport out via proton antiport  cytosolexternal (MXYLt5)
   H+ [periplasm] + M-Xylene [cytosol] => H+ [cytosol] + M-Xylene [extracellular space]
   Genes: (PP_1386 and PP_1385 and PP_1384) or (PP_0958 and PP_0959 and PP_0960)

9. M xylene transport out via proton antiport  periplasmexternal (MXYLt6)
   H+ [periplasm] + M-Xylene [periplasm] => H+ [cytosol] + M-Xylene [extracellular space]
   Genes: (PP_1386 and PP_1385 and PP_1384) or (PP_0958 and PP_0959 and PP_0960)

10. O xylene transport out via proton antiport  cytosolexternal (OXYLt5)
   H+ [periplasm] + O methyltoluene [cytosol] => H+ [cytosol] + O methyltoluene [extracellular space]
   Genes: (PP_1386 and PP_1385 and PP_1384) or (PP_0958 and PP_0959 and PP_0960)

11. O xylene transport out via proton antiport  periplasmexternal (OXYLt6)
   H+ [periplasm] + O methyltoluene [periplasm] => H+ [cytosol] + O methyltoluene [extracellular space]
   Genes: (PP_1386 and PP_1385 and PP_1384) or (PP_0958 and PP_0959 and PP_0960)

12. Phenylethanol extrusiont via ABC system (PEALtabc)
   ATP [cytosol] + H2O [cytosol] + Phenylethyl alcohol [cytosol] => ADP [cytosol] + H+ [cytosol] + Phosphate [cytosol] + Phenylethyl alcohol [extracellular space]
   Genes: PP_2669 and PP_2668 and PP_2667

13. P xylene  transport out via proton antiport  cytosolexternal (PXYLt5)
   H+ [periplasm] + P-methyltoluene [cytosol] => H+ [cytosol] + P-methyltoluene [extracellular space]
   Genes: (PP_1386 and PP_1385 and PP_1384) or (PP_0958 and PP_0959 and PP_0960)

14. P xylene transport out via proton antiport  periplasmexternal (PXYLt6)
   H+ [periplasm] + P-methyltoluene [periplasm] => H+ [cytosol] + P-methyltoluene [extracellular space]
   Genes: (PP_1386 and PP_1385 and PP_1384) or (PP_0958 and PP_0959 and PP_0960)

15. Toluene  transport out via proton antiport  cytosolexternal (TOLt5)
   H+ [periplasm] + Toluene [cytosol] => H+ [cytosol] + Toluene [extracellular space]
   Genes: (PP_1386 and PP_1385 and PP_1384) or (PP_0958 and PP_0959 and PP_0960)

16. Toluene  transport out via proton antiport  cytosolperiplasm (TOLt7)
   H+ [periplasm] + Toluene [cytosol] => H+ [cytosol] + Toluene [periplasm]
   Genes: PP_3588

17. Toluene transport out via proton antiport  periplasmexternal (TOLt6)
   H+ [periplasm] + Toluene [periplasm] => H+ [cytosol] + Toluene [extracellular space]
   Genes: (PP_1386 and PP_1385 and PP_1384) or (PP_0958 and PP_0959 and PP_0960)

18. Tetracycline transport via TtgABC  system (TTRCYCt5)
   H+ [periplasm] + Tetracycline [cytosol] => H+ [cytosol] + Tetracycline [extracellular space]
   Genes: (PP_1386 and PP_1385 and PP_1384) or (PP_0958 and PP_0959 and PP_0960)

19. Tetracycline Efflux  MSF (TTRCYCt7pp)
   H+ [periplasm] + Tetracycline [cytosol] => H+ [cytosol] + Tetracycline [periplasm]
   Genes: PP_3588

20. Chloramphenicol extrusion (CMt2ex)
   Chloramphenicol [cytosol] + H+ [periplasm] => Chloramphenicol [extracellular space] + H+ [cytosol]
   Genes: (PP_1386 and PP_1385 and PP_1384) or (PP_0958 and PP_0959 and PP_0960)

21. Chloramphenicol extrusion via ABC system (CMtexabc)
   ATP [cytosol] + Chloramphenicol [cytosol] + H2O [cytosol] => ADP [cytosol] + Chloramphenicol [extracellular space] + H+ [cytosol] + Phosphate [cytosol]
   Genes: PP_2669 and PP_2668 and PP_2667

Genes: PP_1386, PP_1385, PP_1384, PP_0958, PP_0959, PP_0960, PP_3425, PP_3426, PP_3427, PP_3658, PP_2647, PP_3561, PP_0926, PP_2669, PP_2668, PP_2667, PP_3588